Ascorbate and aldarate metabolism in Streptococcus mutans 14D
Subsystem of AGORA2 Streptococcus mutans 14D, a genome-scale metabolic model of Streptococcus mutans 14D, version 2.01. It holds 3 reactions and 4 genes.

reaction | equation | compartment | EC | gene rule | PMID
ASCBPL: L-ascorbate 6-phosphate lactonase | L-ascorbate-6-phosphate + H2O => 3-keto-L-gulonate-6-phosphate + H+ | cytosol | 3.1.1.- | SMU92_RS04805 | -
GALCTD: galactarate dehydratase | D-Galactarate => 5-Dehydro-4-deoxy-D-glucarate + H2O | cytosol | 4.2.1.42 | SMU92_RS02765 or WP_002273831.1 | -
LGCN14LACH: L-Gulono-1,4-lactone lactonohydrolase | L-gulono-1,4-lactone + H2O <=> L-gulonate + H+ | cytosol | - | WP_002277949.1 | -

Genes: SMU92_RS04805, SMU92_RS02765, WP_002273831.1, WP_002277949.1